Pathway: D-Amino acid metabolism - Bifidobacterium animalis RH
KEGG pathway banm00470
Organism: Bifidobacterium animalis RH (Prokaryotes > Bacteria > Actinomycetota > Bifidobacterium)
Derived from the reference map by orthology, which does not show that the pathway is active here.
Class: Metabolism > Metabolism of other amino acids

[Reactions]
L-Alanine <=> D-Alanine (R00401, EC 5.1.1.1). Catalysed by alanine racemase: EN10_02980.
D-Alanine => D-Alanyl-D-alanine. ATP + 2 D-Alanine <=> ADP + Orthophosphate + D-Alanyl-D-alanine (R01150, EC 6.3.2.4). Catalysed by D-alanine-D-alanine ligase: EN10_01265.
D-Glutamate => 5-Oxo-D-proline. D-Glutamate <=> 5-Oxo-D-proline + H2O (R01583, EC 4.2.1.48). Catalysed by D-glutamate cyclase: EN10_00730.
D-Glutamate => UDP-N-acetylmuramoyl-L-alanyl-D-glutamate. ATP + UDP-N-acetylmuramoyl-L-alanine + D-Glutamate <=> ADP + Orthophosphate + UDP-N-acetylmuramoyl-L-alanyl-D-glutamate (R02783, EC 6.3.2.9). Catalysed by UDP-N-acetylmuramoylalanine--D-glutamate ligase: EN10_06095.
L-Glutamate <=> D-Glutamate (R00260, EC 5.1.1.3). Catalysed by glutamate racemase: EN10_06410.
LL-2,6-Diaminoheptanedioate <=> meso-2,6-Diaminoheptanedioate (R02735, EC 5.1.1.7). Catalysed by diaminopimelate epimerase: EN10_06405.
meso-2,6-Diaminoheptanedioate => L-Lysine. meso-2,6-Diaminoheptanedioate <=> L-Lysine + CO2 (R00451, EC 4.1.1.20). Catalysed by diaminopimelate decarboxylase: EN10_07165.
